ABC transporters - Campylobacter jejuni RM1221
KEGG pathway cjr02010
Organism: Campylobacter jejuni RM1221 (Prokaryotes > Bacteria > Campylobacterota > Campylobacter)
Genes are placed on KEGG's reference pathway by orthology. The organism may not use every step.
Class: Environmental Information Processing > Membrane transport

## Interactions and regulation (reference wiring, genes placed by orthology)
Key: -> activation, -| inhibition, => induced expression, =| repressed expression, --- binding, -+- dissociation, ..> indirect effect, -/- lost interaction, ... state change.
Orthophosphate is linked to the complex of pstB + CJE0718 [pstA] + CJE0717 [pstC] + CJE0716 [pstS] (relation type not given)
Tungstate is linked to the complex of CJE1709 [tupC] + CJE1710 [tupB] + CJE1711 [tupA] (relation type not given)
Capsular polysaccharide is linked to the complex of kpsM + kpsT + kpsE (relation type not given)
L-Aspartate/L-Glutamate/L-Glutamine is linked to the complex of pebA + CJE0998 [peb1B]/CJE0997 [peb1B] + pebC (relation type not given)
Fe3+ is linked to the complex of CJE0166 [afuC] + CJE0167 [afuB] + CJE0168 [afuA] (relation type not given)
Molybdate is linked to the complex of modC + modB + modA (relation type not given)
L-Arginine/L-Lysine/L-Histidine is linked to the complex of cjaC + CJE0980 [artQ] + CJE0981 [artR] (relation type not given)
Lipopolysaccharide is linked to the complex of CJE0770 [lptB] + CJE0358 [lptG] + CJE0913 [lptF] (relation type not given)
L-Valine/L-Leucine/L-Isoleucine is linked to the complex of livF + livG + livM + livH + CJE1162 [livK]/CJE1163 [livK] (relation type not given)
D-Methionine is linked to the complex of CJE0865 [metN] + CJE0864 [metI] + CJE0863 [metQ] group (CJE0863 [metQ], CJE0861 [metQ], CJE0862 [metQ], CJE1334 [metQ]) (relation type not given)
Phospholipid is linked to the complex of CJE1819 [mlaF] + CJE1818 [mlaE] + CJE1564 [mlaC] + CJE1820 [mlaD] (relation type not given)
Zinc cation is linked to the complex of CJE0137 [znuC] + CJE0136 [znuB] + CJE0138 [znuA] (relation type not given)

## Genes
CJE1711: tungstate ABC transporter, periplasmic tungstate-binding protein, putative [K05772]
CJE1710: tungstate ABC transporter, permease protein, putative [K05773]
CJE1709: tungsten ABC transporter, ATP-binding protein, putative [K06857; EC 7.3.2.6]
modA (CJE0348): molybdenum ABC transporter, periplasmic molybdenum-binding protein [K02020]
modB (CJE0346): molybdenum ABC transporter, permease protein [K02018]
modC (CJE0345): molybdenum ABC transporter, ATP-binding protein [K02017; EC 7.3.2.5]
CJE0168: iron ABC transporter, periplasmic iron-binding protein [K02012]
CJE0167: iron ABC transporter, permease protein [K02011]
CJE0166: iron ABC transporter, ATP binding subunit [K02010; EC 7.2.2.7]
CJE1564: toluene tolerance protein, putative [K07323]
CJE1820: ABC transporter, periplasmic substrate-binding protein, putative [K02067]
CJE1818: ABC transporter, permease protein, putative [K02066]
CJE1819: ABC transporter, ATP-binding protein [K02065]
CJE0716: phosphate ABC transporter, periplasmic phosphate-binding protein, putative [K02040]
CJE0717: phosphate ABC transporter, permease protein PstC, putative [K02037]
CJE0718: phosphate ABC transporter, permease protein PstA, putative [K02038]
pstB (CJE0719): phosphate ABC transporter, ATP-binding protein [K02036; EC 7.3.2.1]
pebA (CJE0999): amino acid ABC transporter, periplasmic amino acid-binding protein PEB1 [K10039]
CJE0998: amino acid ABC transporter, permease protein PEB1 [K10040]
CJE0997: amino acid ABC transporter, permease protein PEB1 [K10040]
pebC (CJE1000): amino acid ABC transporter, ATP-binding protein PEB1 [K10041; EC 7.4.2.1]
cjaC (CJE0834): CjaC [K23059]
CJE0980: amino acid ABC tansporter, permease protein, His/Glu/Gln/Arg/opine family [K17077]
CJE0981: amino acid ABC transporter, ATP-binding protein [K23060; EC 7.4.2.1]
CJE1162: high affinity branched-chain amino acid ABC transporter, periplasmic amino acid-binding protein [K01999]
CJE1163: high affinity branched-chain amino acid ABC transporter, periplasmic amino acid-binding protein [K01999]
livH (CJE1161): high affinity branched-chain amino acid ABC transporter, permease protein [K01997]
livM (CJE1160): high affinity branched-chain amino acid ABC transporter, permease protein [K01998]
livG (CJE1159): high affinity branched-chain amino acid ABC transporter, ATP-binding protein [K01995]
livF (CJE1158): high affinity branched-chain amino acid ABC transporter, ATP-binding protein [K01996]
CJE0863: lipoprotein, NLPA family [K02073]
CJE0861: lipoprotein, NLPA family [K02073]
CJE0862: lipoprotein, NLPA family [K02073]
CJE1334: lipoprotein, NLPA family [K02073]
CJE0864: ABC transporter, permease protein [K02072]
CJE0865: ABC transporter, ATP-binding protein [K02071]
CJE0138: cation ABC transporter, periplasmic cation-binding protein [K09815]
CJE0136: cation ABC transporter, permease protein [K09816]
CJE0137: cation ABC transporter, ATP-binding protein [K09817; EC 7.2.2.20]
kpsE (CJE1619): capsular polysaccharide ABC transporter [K10107]
kpsM (CJE1621): capsular polysaccharide ABC transporter, permease protein [K09688]
kpsT (CJE1620): capsular polysaccharide ABC transporter, ATP-binding protein [K09689; EC 7.6.2.12]
CJE0913: membrane protein, putative [K07091]
CJE0358: membrane protein, putative [K11720]
CJE0770: ABC transporter, ATP-binding protein [K06861; EC 7.5.2.5]
CJE1412: cell division protein FtsX, putative [K09811]
lolD (CJE1413): lipoprotein releasing system ATP-binding protein LolD [K09812]
CJE0894: ABC transporter, ATP-binding protein/permease MsbA, putative [K11085; EC 7.5.2.6]
CJE0710: macrolide-specific efflux protein macB [K05685; EC 7.6.2.-]
CJE1758: cyclic peptide ABC transporter, ATP-binding protein/permease [K06159]
